Pathway: RNA polymerase - Cellulophaga baltica 18
KEGG pathway cbat03020
Organism: Cellulophaga baltica 18 (Prokaryotes > Bacteria > Bacteroidota > Cellulophaga)
The steps and any description are KEGG's general ones. This genome's genes are matched to them by orthology.
Class: Genetic Information Processing > Transcription

## Genes
rpoB (M666_09215): DNA-directed RNA polymerase subunit beta [K03043; EC 2.7.7.6]
M666_09220: DNA-directed RNA polymerase subunit beta' [K03046; EC 2.7.7.6]
M666_00890: DNA-directed RNA polymerase subunit alpha [K03040; EC 2.7.7.6]
